Monoterpenoid biosynthesis in Streptomyces albus J1074
Subsystem of KEGG-2 (Salb-GEM), a genome-scale metabolic model of Streptomyces albus J1074. It holds 4 reactions and 1 gene.

1. (+)-linalool,[reduced NADPH---hemoprotein reductase]:oxygen oxidoreductase (8-hydroxylating), EC 1.14.14.84
   Oxygen + [Reduced NADPH---hemoprotein reductase] + (+)-Linalool <=> H2O + [Oxidized NADPH---hemoprotein reductase] + (E)-3,7-Dimethylocta-1,6-diene-3,8-diol  (system)
   Genes: WP_003951357.1
   Note: Included by getKEGGModelFromOrganism (using HMMs)

2. (-)-linalool,[reduced NADPH---hemoprotein reductase]:oxygen oxidoreductase (8-hydroxylating), EC 1.14.14.84
   Oxygen + [Reduced NADPH---hemoprotein reductase] + (-)-Linalool <=> H2O + [Oxidized NADPH---hemoprotein reductase] + (E)-3,7-Dimethylocta-1,6-diene-3,8-diol  (system)
   Genes: WP_003951357.1
   Note: Included by getKEGGModelFromOrganism (using HMMs)

3. 8-hydroxylinalool,[reduced NADPH---hemoprotein reductase]:oxygen 8-oxidoreductase, EC 1.14.14.84
   Oxygen + [Reduced NADPH---hemoprotein reductase] + (E)-3,7-Dimethylocta-1,6-diene-3,8-diol <=> 2 H2O + [Oxidized NADPH---hemoprotein reductase] + (6E)-8-Oxolinalool  (system)
   Genes: WP_003951357.1
   Note: Included by getKEGGModelFromOrganism (using HMMs)

4. rxn11611
   1,6,6-Trimethyl-2,7-dioxabicyclo[3.2.2]nonan-3-one <=> 4,5-Dihydro-5,5-dimethyl-4-(3-oxobutyl)furan-2(3H)-one  (system)
   Note: Included by getKEGGModelFromOrganism (using HMMs). Spontaneous reaction